One subsystem of Path2Models BMID000000142121, a genome-scale metabolic model of Bacillus subtilis XF-1: 15 reactions and 14 genes.
The model assigns no subsystems; reactions are grouped by the KEGG pathway of their KEGG reaction, so a group may be only a fragment of its pathway. Arrows are two-way because the pipeline did not curate directions.

1. 4-imidazolone-5-propanoate amidohydrolase, EC 3.5.2.7
   H(+) + H2O + 4-Imidazolone-5-propanoate ⇌ H(+) + N-formimidoyl-L-glutamate(1-)  (intracellular)
   Genes: C663_3857

2. N-Formimino-L-glutamate formiminohydrolase, EC 3.5.3.8
   H2O + N-formimidoyl-L-glutamate(1-) ⇌ formamide + L-glutamate  (intracellular)
   Genes: C663_3858

3. 5-Amino-2-oxopentanoate:2-oxoglutarate aminotransferase, EC 2.6.1.9
   3-(imidazol-4-yl)-2-oxopropyl phosphate(2-) + L-glutamate ⇌ L-histidinol phosphate(1-) + 2-oxoglutarate  (intracellular)
   Genes: C663_2135

4. L-Histidinol-phosphate phosphohydrolase, EC 3.1.3.15
   L-histidinol(1+) + phosphate ⇌ L-histidinol phosphate(1-) + H2O  (intracellular)
   Genes: C663_2808

5. R04558, EC 2.4.2.-, 4.1.3.-
   H(+) + D-erythro-1-(imidazol-4-yl)glycerol 3-phosphate(2-) + 5-amino-1-(5-phospho-D-ribosyl)imidazole-4-carboxamide(2-) + L-glutamate ⇌ 5-[(5-phospho-1-deoxy-D-ribulos-1-ylimino)methylamino]-1-(5-phospho-D-ribosyl)imidazole-4-carboxamide + L-glutamine zwitterion  (intracellular)
   Genes: C663_3376 or C663_3378

6. N-(5'-Phospho-D-ribosylformimino)-5-amino-1- (5''-phospho-D-ribosyl)-4-imidazolecarboxamide ketol-isomerase, EC 5.3.1.16
   1-(5-phospho-D-ribosyl)-5-[(5-phospho-D-ribosylamino)methylideneamino]imidazole-4-carboxamide(4-) ⇌ 5-[(5-phospho-1-deoxy-D-ribulos-1-ylimino)methylamino]-1-(5-phospho-D-ribosyl)imidazole-4-carboxamide  (intracellular)
   Genes: C663_3377

7. 5-Formiminotetrahydrofolate:L-glutamate N-formiminotransferase, EC 2.1.2.5, 4.3.1.4
   L-glutamate + 5-formimidoyltetrahydrofolate(2-) ⇌ N-formimidoyl-L-glutamate(1-) + (6S)-5,6,7,8-tetrahydrofolate  (intracellular)
   Genes: C663_3858

8. 4,5-Dihydro-4-oxo-5-imidazolepropanoate hydro-lyase, EC 4.2.1.49
   H(+) + 4-Imidazolone-5-propanoate ⇌ H(+) + H2O + trans-urocanate  (intracellular)
   Genes: C663_3856

9. L-histidine ammonia-lyase (urocanate-forming), EC 4.3.1.3
   NH4(+) + trans-urocanate ⇌ L-histidine zwitterion  (intracellular)
   Genes: C663_3855

10. L-histidinal:NAD+ oxidoreductase, EC 1.1.1.23
   H2O + L-histidinal + NAD(+) ⇌ 2 H(+) + NADH(2-) + L-histidine zwitterion  (intracellular)
   Genes: C663_3380

11. L-Histidinol:NAD+ oxidoreductase, EC 1.1.1.23
   H(+) + NADH(2-) + L-histidinal ⇌ L-histidinol(1+) + NAD(+)  (intracellular)
   Genes: C663_3380

12. N-Methylhistamine:oxygen oxidoreductase (deaminating) (copper-containing), EC 1.4.3.4
   H2O + N(tele)-methylhistaminium + dioxygen ⇌ NH4(+) + hydrogen peroxide + 1-methylimidazole-4-acetaldehyde  (intracellular)
   Genes: C663_1953

13. 1-(5-phospho-D-ribosyl)-ATP:diphosphate phospho-alpha-D-ribosyl-transferase, EC 2.4.2.17
   ATP + 5-phosphoribosyl diphosphate ⇌ diphosphate(3-) + 1-(5-phospho-D-ribosyl)-ATP  (intracellular)
   Genes: C663_3381 or C663_3382

14. Phosphoribosyl-ATP pyrophosphohydrolase, EC 3.6.1.31
   H(+) + diphosphate(3-) + 1-(5-phosphoribosyl)-5'-AMP ⇌ 1-(5-phospho-D-ribosyl)-ATP + H2O  (intracellular)
   Genes: C663_3374

15. 1-(5-phospho-D-ribosyl)-AMP 1,6-hydrolase, EC 3.5.4.19
   1-(5-phospho-D-ribosyl)-5-[(5-phospho-D-ribosylamino)methylideneamino]imidazole-4-carboxamide(4-) ⇌ 1-(5-phosphoribosyl)-5'-AMP + H2O  (intracellular)
   Genes: C663_3374

Genes: C663_3858, C663_3857, C663_3856, C663_3855, C663_1953, C663_3381, C663_3382, C663_3380, C663_2808, C663_2135, C663_3377, C663_3374, C663_3376, C663_3378

Subsystem: Histidine metabolism